One subsystem of AGORA 1.03 Actinomyces odontolyticus ATCC 17982, a genome-scale metabolic model of Actinomyces odontolyticus ATCC 17982: 11 reactions and 11 genes.

1. Carbamoyl-Phosphate Synthase (Glutamine-Hydrolysing), EC 6.3.5.5
   2 ATP + L-glutamine + H2O + Bicarbonate => 2 ADP + Carbamoyl phosphate + L-glutamate(1-) + 2 H+ + phosphate  (cytosol)
   Genes: 411466.7.peg.1163 and 411466.7.peg.1164

2. aspartate carbamoyltransferase, EC 2.1.3.2
   L-aspartate(1-) + Carbamoyl phosphate => N-Carbamoyl-L-aspartate + H+ + phosphate  (cytosol)
   Genes: 411466.7.peg.1161

3. Dihydroorotase, EC 3.5.2.3
   (S)-dihydroorotate + H2O <=> N-Carbamoyl-L-aspartate + H+  (cytosol)
   Genes: 411466.7.peg.1162

4. CTP Synthase (Glutamine), EC 6.3.4.2
   ATP + L-glutamine + H2O + UTP => ADP + CTP + L-glutamate(1-) + 2 H+ + phosphate  (cytosol)

5. dihydoorotic acid dehydrogenase (quinone8)
   (S)-dihydroorotate + Ubiquinone-8 => Orotate + Ubiquinol-8  (cytosol)
   Genes: 411466.7.peg.1568

6. Orotidine-5-phosphate pyrophosphate phosphoribosyltransferase
   Orotate + 5-Phospho-alpha-D-ribose 1-diphosphate => Orotidine 5-phosphate + Diphosphate  (cytosol)
   Genes: 411466.7.peg.378

7. Orotidine-5-Phosphate Decarboxylase, EC 4.1.1.23
   H+ + Orotidine 5-phosphate => CO2 + UMP  (cytosol)
   Genes: 411466.7.peg.1165

8. dihydroorotic acid (menaquinone-8)
   (S)-dihydroorotate + Menaquinone 8 => Menaquinol 8 + Orotate  (cytosol)
   Genes: 411466.7.peg.1568

9. Fumarate dependent DHORD, EC 1.3.98.1
   (S)-dihydroorotate + Fumarate => Orotate + Succinate  (cytosol)

10. (S)-Dihydroorotateoxygen oxidoreductase, EC 1.3.99.11
   (S)-dihydroorotate + O2 => Hydrogen peroxide + Orotate  (cytosol)
   Genes: 411466.7.peg.1568

11. yUMP synthetase
   alpha-D-Ribose 5-phosphate + uracil <=> H2O + Pseudouridine 5-phosphate  (cytosol)
   Genes: (411466.7.peg.1198 and 411466.7.peg.1410) or (411466.7.peg.1469 and 411466.7.peg.281)

Subsystem: Pyrimidine synthesis